Path2Models BMID000000141398: beta-Alanine metabolism
Organism: Prevotella denticola (strain F0289)
2 reactions and 4 genes.
The model assigns no subsystems; reactions are grouped by the KEGG pathway of their KEGG reaction, so a group may be only a fragment of its pathway. Arrows are two-way because the pipeline did not curate directions.

- H(+) + diphosphate(3-) + AMP + (R)-pantothenate <-> beta-alanine zwitterion + ATP + (R)-pantoate in the intracellular. (R)-Pantoate:beta-alanine ligase (AMP-forming) (EC 6.3.2.1), encoded by HMPREF9137_2405 or MetaCyc_GHQS_2402_MONOMER.
- H(+) + L-aspartate(1-) <-> CO(2) + beta-alanine zwitterion in the intracellular. L-aspartate 1-carboxy-lyase (beta-alanine-forming) (EC 4.1.1.11, 4.1.1.15), encoded by HMPREF9137_2404 or MetaCyc_GHQS_2401_MONOMER.